Metabolic pathways - Haliotis asinina (tropical abalone) (part 5 of 9)
KEGG pathway hasi01100
Organism: Haliotis asinina (tropical abalone) (Eukaryotes > Animals > other Protostomes > Mollusks)
Genes are placed on KEGG's reference pathway by orthology. The organism may not use every step.
Only part of this genome's gene assignments is listed here.

## Further reactions
- 3-Oxo-OPC8-CoA <=> OPC6-CoA. OPC6-CoA + Acetyl-CoA <=> CoA + 3-Oxo-OPC8-CoA (R07891, EC 2.3.1.16). Catalysed by acetyl-CoA acyltransferase 1: 137255629.
- 3-Oxo-OPC6-CoA <=> OPC4-CoA. OPC4-CoA + Acetyl-CoA <=> CoA + 3-Oxo-OPC6-CoA (R07895, EC 2.3.1.16). Catalysed by acetyl-CoA acyltransferase 1: 137255629.
- 3-Oxo-OPC4-CoA <=> (+)-7-Isojasmonic acid CoA. (+)-7-Isojasmonic acid CoA + Acetyl-CoA <=> CoA + 3-Oxo-OPC4-CoA (R07899, EC 2.3.1.16). Catalysed by acetyl-CoA acyltransferase 1: 137255629.
- Caffeoyl-CoA <=> Feruloyl-CoA. S-Adenosyl-L-methionine + Caffeoyl-CoA <=> S-Adenosyl-L-homocysteine + Feruloyl-CoA (R01942, EC 2.1.1.104). Catalysed by caffeoyl-CoA O-methyltransferase: 137271630, 137271705, 137272417.
- Pyruvate <=> Oxaloacetate. ATP + Pyruvate + HCO3- <=> ADP + Orthophosphate + Oxaloacetate (R00344, EC 6.4.1.1). Catalysed by pyruvate carboxylase: 137293437.
- Citrate <=> Acetyl-CoA. ATP + Citrate + CoA <=> ADP + Orthophosphate + Acetyl-CoA + Oxaloacetate (R00352, EC 2.3.3.8). Catalysed by ATP citrate (pro-S)-lyase: 137255608.
- (2S)-Ethylmalonyl-CoA <=> (2R)-Ethylmalonyl-CoA (R09979, EC 5.1.99.1). Catalysed by methylmalonyl-CoA/ethylmalonyl-CoA epimerase: 137279179.
- 2-Oxoglutarate <=> L-Glutamate. L-Glutamate + NADP+ + H2O <=> 2-Oxoglutarate + Ammonia + NADPH + H+ (R00248, EC 1.4.1.3). Catalysed by glutamate dehydrogenase (NAD(P)+): 137283689.
- D-Erythrose 4-phosphate + Glycerone phosphate <=> Sedoheptulose 1,7-bisphosphate. Sedoheptulose 1,7-bisphosphate <=> Glycerone phosphate + D-Erythrose 4-phosphate (R01829, EC 4.1.2.13). Catalysed by fructose-bisphosphate aldolase, class I: 137298961.
- 7,8-Dihydroneopterin 3'-triphosphate <=> 7,8-Dihydroneopterin. 7,8-Dihydroneopterin 3'-triphosphate + 3 H2O <=> 7,8-Dihydroneopterin + 3 Orthophosphate (R04620, EC 3.1.3.1). Catalysed by alkaline phosphatase: 137268238, 137268439.
- S-Adenosyl-L-methionine <=> S-Adenosylmethioninamine. S-Adenosyl-L-methionine + H+ <=> S-Adenosylmethioninamine + CO2 (R00178, EC 4.1.1.50). Catalysed by S-adenosylmethionine decarboxylase: 137287224.
- 5'-Methylthioadenosine <=> S-Methyl-5-thio-D-ribose 1-phosphate. 5'-Methylthioadenosine + Orthophosphate <=> Adenine + S-Methyl-5-thio-D-ribose 1-phosphate (R01402, EC 2.4.2.28). Catalysed by 5'-methylthioadenosine phosphorylase: 137290885; purine-nucleoside/S-methyl-5'-thioadenosine phosphorylase / adenosine deaminase: 137278470.
- S-Methyl-5-thio-D-ribose 1-phosphate <=> S-Methyl-5-thio-D-ribulose 1-phosphate (R04420, EC 5.3.1.23). Catalysed by methylthioribose-1-phosphate isomerase: 137290230.
- S-Methyl-5-thio-D-ribulose 1-phosphate <=> 2,3-Diketo-5-methylthiopentyl-1-phosphate. S-Methyl-5-thio-D-ribulose 1-phosphate <=> 2,3-Diketo-5-methylthiopentyl-1-phosphate + H2O (R07392, EC 4.2.1.109). Catalysed by methylthioribulose-1-phosphate dehydratase: 137261741.
- 2,3-Diketo-5-methylthiopentyl-1-phosphate <=> 1,2-Dihydroxy-5-(methylthio)pent-1-en-3-one. 2,3-Diketo-5-methylthiopentyl-1-phosphate + H2O <=> 1,2-Dihydroxy-5-(methylthio)pent-1-en-3-one + Orthophosphate (R07395, EC 3.1.3.77). Catalysed by enolase-phosphatase E1: 137293661.
- 4-Methylthio-2-oxobutanoic acid <=> L-Methionine. 4-Methylthio-2-oxobutanoic acid + L-Glutamate <=> L-Methionine + 2-Oxoglutarate (R07396, EC 2.6.1.5). Catalysed by tyrosine aminotransferase: 137258992.
- Isopentenyl phosphate <=> Isopentenyl diphosphate. ATP + Isopentenyl phosphate <=> ADP + Isopentenyl diphosphate (R10093, EC 2.7.4.26). Catalysed by isopentenyl phosphate kinase: 137256285.
- 3-Methyl-2-oxobutanoic acid <=> L-Valine. L-Valine + 2-Oxoglutarate <=> 3-Methyl-2-oxobutanoic acid + L-Glutamate (R01214, EC 2.6.1.42). Catalysed by branched-chain amino acid aminotransferase: 137261087.
- (S)-3-Methyl-2-oxopentanoic acid <=> L-Isoleucine. L-Isoleucine + 2-Oxoglutarate <=> (S)-3-Methyl-2-oxopentanoic acid + L-Glutamate (R02199, EC 2.6.1.42). Catalysed by branched-chain amino acid aminotransferase: 137261087.
- D-Glycerate <=> 2-Phospho-D-glycerate. D-Glycerate + ATP <=> 2-Phospho-D-glycerate + ADP (R08572, EC 2.7.1.165). Catalysed by glycerate 2-kinase: 137295673.
- L-Glutamate <=> L-Glutamyl-tRNA(Glu). tRNA(Glu) + L-Glutamate + ATP <=> L-Glutamyl-tRNA(Glu) + Diphosphate + AMP (R05578, EC 6.1.1.17). Catalysed by glutamyl-tRNA synthetase: 137281696; bifunctional glutamyl/prolyl-tRNA synthetase: 137293397.
- Malonyl-[acp] methyl ester <=> 3-Ketoglutaryl-[acp] methyl ester. Malonyl-[acp] methyl ester + Malonyl-[acyl-carrier protein] <=> 3-Ketoglutaryl-[acp] methyl ester + CO2 + Acyl-carrier protein (R10115, EC 2.3.1.179). Catalysed by 3-oxoacyl-[acyl-carrier-protein] synthase II: 137293741.
- Glutaryl-[acp] methyl ester <=> 3-Ketopimeloyl-[acp] methyl ester. Glutaryl-[acp] methyl ester + Malonyl-[acyl-carrier protein] <=> 3-Ketopimeloyl-[acp] methyl ester + CO2 + Acyl-carrier protein (R10119, EC 2.3.1.179). Catalysed by 3-oxoacyl-[acyl-carrier-protein] synthase II: 137293741.
- Dodecanoyl-[acyl-carrier protein] <=> Dodecanoic acid. Dodecanoyl-[acyl-carrier protein] + H2O <=> Acyl-carrier protein + Dodecanoic acid (R04014, EC 3.1.2.21). Catalysed by medium-chain acyl-[acyl-carrier-protein] hydrolase: 137265495.
- Uridine <=> alpha-D-Ribose 1-phosphate. Uridine + Orthophosphate <=> Uracil + alpha-D-Ribose 1-phosphate (R01876, EC 2.4.2.3). Catalysed by uridine phosphorylase: 137297598.
- Riboflavin <=> FMN. ATP + Riboflavin <=> ADP + FMN (R00549, EC 2.7.1.26). Catalysed by riboflavin kinase: 137259299.
- FMN <=> FAD. ATP + FMN <=> Diphosphate + FAD (R00161, EC 2.7.7.2). Catalysed by FAD synthetase: 137261812.
- LL-2,6-Diaminoheptanedioate <=> meso-2,6-Diaminoheptanedioate (R02735, EC 5.1.1.7). Catalysed by diaminopimelate epimerase: 137265072.
- meso-2,6-Diaminoheptanedioate <=> L-Lysine. meso-2,6-Diaminoheptanedioate <=> L-Lysine + CO2 (R00451, EC 4.1.1.20). Catalysed by diaminopimelate decarboxylase: 137294602.
- L-Cystathionine <=> L-Homocysteine. L-Cystathionine + H2O <=> L-Homocysteine + Ammonia + Pyruvate (R01286, EC 4.4.1.13). Catalysed by kynurenine---oxoglutarate transaminase / cysteine-S-conjugate beta-lyase / glutamine---phenylpyruvate transaminase: 137273215.
- L-Homocysteine <=> L-Methionine. 5-Methyltetrahydrofolate + L-Homocysteine <=> Tetrahydrofolate + L-Methionine (R00946, EC 2.1.1.13). Catalysed by 5-methyltetrahydrofolate--homocysteine methyltransferase: 137295403.
- Cob(II)yrinate a,c diamide <=> Adenosyl cobyrinate a,c diamide. 2 ATP + 2 Cob(II)yrinate a,c diamide + [Reduced NADPH---hemoprotein reductase] <=> 2 Triphosphate + 2 Adenosyl cobyrinate a,c diamide + [Oxidized NADPH---hemoprotein reductase] (R12184, EC 2.5.1.17). Catalysed by cob(I)alamin adenosyltransferase: 137293964.
- 5-Carboxy-2-pentenoyl-CoA <=> (3S)-3-Hydroxyadipyl-CoA. 5-Carboxy-2-pentenoyl-CoA + H2O <=> (3S)-3-Hydroxyadipyl-CoA (R06942, EC 4.2.1.17). Catalysed by enoyl-CoA hydratase: 137283449; enoyl-CoA hydratase / 3-hydroxyacyl-CoA dehydrogenase / 3,2-trans-enoyl-CoA isomerase: 137256337; enoyl-CoA hydratase / long-chain 3-hydroxyacyl-CoA dehydrogenase: 137291767.
- (3S)-3-Hydroxyadipyl-CoA <=> 3-Oxoadipyl-CoA. (3S)-3-Hydroxyadipyl-CoA + NAD+ <=> 3-Oxoadipyl-CoA + NADH + H+ (R06941, EC 1.1.1.35). Catalysed by 3-hydroxyacyl-CoA dehydrogenase: 137283594; enoyl-CoA hydratase / 3-hydroxyacyl-CoA dehydrogenase / 3,2-trans-enoyl-CoA isomerase: 137256337.
- D-Fructose 6-phosphate <=> D-Mannose 6-phosphate. D-Mannose 6-phosphate <=> D-Fructose 6-phosphate (R00772, EC 5.3.1.8). Catalysed by mannose-6-phosphate isomerase: 137282762.
- L-Galactose <=> L-Galactono-1,4-lactone. L-Galactose + NAD+ <=> L-Galactono-1,4-lactone + NADH + H+ (R07675, EC 1.1.1.122). Catalysed by D-threo-aldose 1-dehydrogenase: 137261993.
- Oxaloacetate <=> L-Aspartate. L-Aspartate + 2-Oxoglutarate <=> Oxaloacetate + L-Glutamate (R00355, EC 2.6.1.1). Catalysed by aspartate aminotransferase, cytoplasmic: 137266318; aspartate aminotransferase, mitochondrial: 137257830.
- L-Glutamate <=> N-Acetyl-L-glutamate. Acetyl-CoA + L-Glutamate <=> CoA + N-Acetyl-L-glutamate (R00259, EC 2.3.1.1). Catalysed by N-acetylglutamate synthase: 137298818.
- 10-Formyltetrahydrofolate <=> 5,10-Methenyltetrahydrofolate. 5,10-Methenyltetrahydrofolate + H2O <=> 10-Formyltetrahydrofolate + H+ (R01655, EC 3.5.4.9). Catalysed by methylenetetrahydrofolate dehydrogenase(NAD+) / 5,10-methenyltetrahydrofolate cyclohydrolase: 137285322.
- 2-Oxo-3-hydroxy-4-phosphobutanoate <=> O-Phospho-4-hydroxy-L-threonine. O-Phospho-4-hydroxy-L-threonine + 2-Oxoglutarate <=> 2-Oxo-3-hydroxy-4-phosphobutanoate + L-Glutamate (R05085, EC 2.6.1.52). Catalysed by phosphoserine aminotransferase: 137259787.
- Pyridoxine phosphate <=> Pyridoxal phosphate. Pyridoxine phosphate + Oxygen <=> Hydrogen peroxide + Pyridoxal phosphate (R00278, EC 1.4.3.5). Catalysed by pyridoxamine 5'-phosphate oxidase: 137256266.
- 3-Phosphonopyruvate <=> Phosphonoacetaldehyde. 3-Phosphonopyruvate <=> Phosphonoacetaldehyde + CO2 (R04053, EC 4.1.1.82). Catalysed by phosphonopyruvate decarboxylase: 137261656.
- Thiamin monophosphate <=> Thiamine. Thiamin monophosphate + H2O <=> Thiamine + Orthophosphate (R02135, EC 3.1.3.1, 3.1.3.2). Catalysed by alkaline phosphatase: 137268238, 137268439; low molecular weight phosphotyrosine protein phosphatase: 137261039.
- Thiamine <=> Thiamin diphosphate. ATP + Thiamine <=> AMP + Thiamin diphosphate (R00619, EC 2.7.6.2). Catalysed by thiamine pyrophosphokinase: 137298250.
- 17alpha-Hydroxypregnenolone <=> 17alpha-Hydroxyprogesterone. 17alpha-Hydroxypregnenolone + NAD+ <=> 17alpha-Hydroxyprogesterone + NADH + H+ (R03327, EC 1.1.1.145, 5.3.3.1). Catalysed by 3beta-hydroxy-Delta5-steroid dehydrogenase / steroid Delta-isomerase: 137293342.
- Androsterone <=> Androstan-3alpha,17beta-diol. Androstan-3alpha,17beta-diol + NAD+ <=> Androsterone + NADH + H+ (R13039, EC 1.1.1.51). Catalysed by aldo-keto reductase family 1 member C3: 137266197.
- Androsterone <=> Androstan-3alpha,17beta-diol. Androsterone + NADPH + H+ <=> Androstan-3alpha,17beta-diol + NADP+ (R13219, EC 1.1.1.51). Catalysed by aldo-keto reductase family 1 member C3: 137266197.
- 2-trans,6-trans-Farnesal <=> Farnesoic acid. 2-trans,6-trans-Farnesal + NAD+ + H2O <=> Farnesoic acid + NADH + H+ (R08146, EC 1.2.1.3). Catalysed by aldehyde dehydrogenase (NAD+): 137278664.
- Pregnenolone <=> Progesterone. Pregnenolone + NAD+ <=> Progesterone + NADH + H+ (R02216, EC 1.1.1.145, 5.3.3.1). Catalysed by 3beta-hydroxy-Delta5-steroid dehydrogenase / steroid Delta-isomerase: 137293342.
- 5-Hydroxyisourate <=> 5-Hydroxy-2-oxo-4-ureido-2,5-dihydro-1H-imidazole-5-carboxylate. 5-Hydroxyisourate + H2O <=> 5-Hydroxy-2-oxo-4-ureido-2,5-dihydro-1H-imidazole-5-carboxylate (R06601, EC 3.5.2.17). Catalysed by 5-hydroxyisourate hydrolase: 137272849.
- L-Threonine <=> 2-Oxobutanoate. L-Threonine <=> 2-Oxobutanoate + Ammonia (R00996, EC 4.3.1.19). Catalysed by threonine dehydratase: 137290930; L-serine/L-threonine ammonia-lyase: 137297614.
- (2R)-3-Sulfolactate <=> 3-Sulfopyruvate. (2R)-3-Sulfolactate + NAD+ <=> 3-Sulfopyruvate + NADH + H+ (R07136, EC 1.1.1.37). Catalysed by malate dehydrogenase: 137293705; malate dehydrogenase: 137274009.
- L-Aspartate <=> beta-Alanine. L-Aspartate <=> beta-Alanine + CO2 (R00489, EC 4.1.1.15). Catalysed by glutamate decarboxylase: 137299015.
- (GalNAc)2 (GlcA)1 (S)2 <=> (GalNAc)2 (GlcA)1 (S)1. G12336 + H2O <=> G13043 + Sulfate (R07823, EC 3.1.6.12). Catalysed by arylsulfatase B: 137261054, 137265595, 137267551, 137267553, 137267883, 137297654, 137299168.
- Acetoacetate <=> (R)-3-Hydroxybutanoate. (R)-3-Hydroxybutanoate + NAD+ <=> Acetoacetate + NADH + H+ (R01361, EC 1.1.1.30). Catalysed by 3-hydroxybutyrate dehydrogenase: 137278750, 137281431, 137282399, 137284485, 137284854.
- Sarcosine <=> Glycine. Sarcosine + H2O + Oxygen <=> Glycine + Formaldehyde + Hydrogen peroxide (R00610, EC 1.5.3.1). Catalysed by sarcosine oxidase / L-pipecolate oxidase: 137295963.
- L-Serine <=> Pyruvate. L-Serine <=> Pyruvate + Ammonia (R00220, EC 4.3.1.17, 4.3.1.19). Catalysed by threonine dehydratase: 137290930; L-serine/L-threonine ammonia-lyase: 137297614.
- Spermine <=> 3-Aminopropanal. Spermine + Oxygen + H2O <=> Spermidine + 3-Aminopropanal + Hydrogen peroxide (R09076, EC 1.5.3.16, 1.5.3.17). Catalysed by polyamine oxidase: 137287899, 137290390, 137298561; polyamine oxidase: 137277638.
- 3-Aminopropanal <=> beta-Alanine. 3-Aminopropanal + NAD+ + H2O <=> beta-Alanine + NADH + H+ (R00904, EC 1.2.1.3, 1.2.1.5). Catalysed by aldehyde dehydrogenase (NAD+): 137278664; aldehyde dehydrogenase (NAD(P)+): 137262280; aldehyde dehydrogenase family 9 member A1: 137256118; aldehyde dehydrogenase family 7 member A1: 137278564.
- N-Acetyl-alpha-D-galactosamine 1-phosphate <=> UDP-N-acetyl-D-galactosamine. UTP + N-Acetyl-alpha-D-galactosamine 1-phosphate <=> Diphosphate + UDP-N-acetyl-D-galactosamine (R10183, EC 2.7.7.83). Catalysed by UDP-N-acetylglucosamine/UDP-N-acetylgalactosamine diphosphorylase: 137261053.
- Progesterone <=> 11-Deoxycorticosterone. Progesterone + [Reduced NADPH---hemoprotein reductase] + Oxygen <=> 11-Deoxycorticosterone + [Oxidized NADPH---hemoprotein reductase] + H2O (R02213, EC 1.14.14.16). Catalysed by steroid 21-monooxygenase: 137291103.
- Glycerone <=> Glycerone phosphate. ATP + Glycerone <=> ADP + Glycerone phosphate (R01011, EC 2.7.1.29). Catalysed by triose/dihydroxyacetone kinase / FAD-AMP lyase (cyclizing): 137293871, 137294286.
- 5,10-Methylenetetrahydrofolate <=> 5,10-Methenyltetrahydrofolate. 5,10-Methylenetetrahydrofolate + NAD+ <=> 5,10-Methenyltetrahydrofolate + NADH (R01218, EC 1.5.1.15). Catalysed by methylenetetrahydrofolate dehydrogenase(NAD+) / 5,10-methenyltetrahydrofolate cyclohydrolase: 137285322.
- L-Tryptophan <=> 5-Hydroxy-L-tryptophan. Tetrahydrobiopterin + L-Tryptophan + Oxygen <=> 5-Hydroxy-L-tryptophan + Dihydrobiopterin + H2O (R01814, EC 1.14.16.4). Catalysed by tryptophan 5-monooxygenase: 137287282.
- (S)-Malate <=> Pyruvate + CO2. (S)-Malate + NADP+ <=> Pyruvate + CO2 + NADPH + H+ (R00216, EC 1.1.1.40). Catalysed by malate dehydrogenase (oxaloacetate-decarboxylating)(NADP+): 137286721.
- Sulfate <=> Adenylyl sulfate. ATP + Sulfate <=> Diphosphate + Adenylyl sulfate (R00529, EC 2.7.7.4). Catalysed by 3'-phosphoadenosine 5'-phosphosulfate synthase: 137285260.
- Adenylyl sulfate <=> 3'-Phosphoadenylyl sulfate. ATP + Adenylyl sulfate <=> ADP + 3'-Phosphoadenylyl sulfate (R00509, EC 2.7.1.25). Catalysed by 3'-phosphoadenosine 5'-phosphosulfate synthase: 137285260.
- Sulfite <=> Hydrogen sulfide. Hydrogen sulfide + 3 NADP+ + 3 H2O <=> Sulfite + 3 NADPH + 3 H+ (R00858, EC 1.8.1.2). Catalysed by sulfite reductase (NADPH) flavoprotein alpha-component: 137284296.
- 2,5-Dioxopentanoate <=> 2-Oxoglutarate. 2,5-Dioxopentanoate + NADP+ + H2O <=> 2-Oxoglutarate + NADPH + H+ (R00264, EC 1.2.1.3). Catalysed by aldehyde dehydrogenase (NAD+): 137278664.
- L-Ornithine <=> L-Glutamate 5-semialdehyde. L-Ornithine + 2-Oxoglutarate <=> L-Glutamate 5-semialdehyde + L-Glutamate (R00667, EC 2.6.1.13). Catalysed by ornithine--oxo-acid transaminase: 137265135.
- Phenylpyruvate <=> L-Phenylalanine. L-Phenylalanine + 2-Oxoglutarate <=> Phenylpyruvate + L-Glutamate (R00694, EC 2.6.1.1, 2.6.1.5). Catalysed by tyrosine aminotransferase: 137258992; aspartate aminotransferase, cytoplasmic: 137266318; aspartate aminotransferase, mitochondrial: 137257830.
- Vitamin D3 <=> Calcidiol. Calcidiol + [Oxidized NADPH---hemoprotein reductase] + H2O <=> Vitamin D3 + [Reduced NADPH---hemoprotein reductase] + Oxygen (R03611, EC 1.14.14.24). Catalysed by vitamin D 25-hydroxylase: 137256377.
- Betaine <=> N,N-Dimethylglycine. Betaine + L-Homocysteine <=> N,N-Dimethylglycine + L-Methionine (R02821, EC 2.1.1.5). Catalysed by betaine-homocysteine S-methyltransferase: 137287159, 137287244, 137287762, 137296965.
- UDP-glucuronate <=> UDP-D-xylose. UDP-glucuronate <=> UDP-D-xylose + CO2 (R01384, EC 4.1.1.35). Catalysed by UDP-glucuronate decarboxylase: 137281609.
- myo-Inositol <=> D-Glucuronate. myo-Inositol + Oxygen <=> D-Glucuronate + H2O (R01184, EC 1.13.99.1). Catalysed by inositol oxygenase: 137298118.
- N-Acetyl-D-glucosamine <=> N-Acetyl-D-glucosamine 6-phosphate. ATP + N-Acetyl-D-glucosamine <=> ADP + N-Acetyl-D-glucosamine 6-phosphate (R01201, EC 2.7.1.59). Catalysed by N-acetylglucosamine kinase: 137265334.
- O-Acetyl-L-serine + Hydrogen sulfide <=> L-Cysteine. O-Acetyl-L-serine + Hydrogen sulfide <=> L-Cysteine + Acetate (R00897, EC 2.5.1.47). Catalysed by cysteine synthase: 137267922.
- N-Acylsphingosine <=> Glucosylceramide. UDP-glucose + N-Acylsphingosine <=> UDP + Glucosylceramide (R01497, EC 2.4.1.80). Catalysed by ceramide glucosyltransferase: 137278428, 137290770, 137293983.
- Sphingosine <=> Sphingosine 1-phosphate. Sphingosine + ATP <=> Sphingosine 1-phosphate + ADP (R01926, EC 2.7.1.91). Catalysed by sphingosine kinase: 137284210.
- Globotriaosylceramide <=> Globoside. UDP-N-acetyl-D-galactosamine + Globotriaosylceramide <=> UDP + Globoside (R05962, EC 2.4.1.79). Catalysed by galactosylgalactosylglucosylceramide beta-D-acetylgalactosaminyltransferase: 137273565.
- Lc3Cer <=> Lc4Cer. UDP-D-galactose + Lc3Cer <=> UDP + Lc4Cer (R06006, EC 2.4.1.86). Catalysed by beta-1,3-galactosyltransferase 5: 137258948, 137260647, 137260812, 137260867, 137261258, 137261649, 137261681, 137271662, 137271665, 137271953, 137271954, 137272795, 137273467, 137284001, 137294475; beta-1,3-galactosyltransferase 1: 137255067, 137260866, 137261702, 137262178, 137272776, 137272793, 137274018, 137278081, 137284027, 137285776, 137286723, 137287676, 137287999, 137291085, 137291687, 137298084.
- Lc3Cer <=> Paragloboside. UDP-D-galactose + Lc3Cer <=> UDP + Paragloboside (R05977, EC 2.4.1.275, 2.4.1.-). Catalysed by beta-1,4-galactosyltransferase 1: 137288005; beta-1,4-galactosyltransferase 3: 137257379, 137257382, 137258054, 137280912, 137286346, 137286974, 137298892; beta-1,4-galactosyltransferase 4: 137277192.
- L-Fucose 1-phosphate <=> GDP-L-fucose. GTP + L-Fucose 1-phosphate <=> Diphosphate + GDP-L-fucose (R01951, EC 2.7.7.30). Catalysed by fucose-1-phosphate guanylyltransferase: 137272950.
- Hexadecanoic acid <=> Palmitoyl-CoA. ATP + Hexadecanoic acid + CoA <=> AMP + Palmitoyl-CoA + Diphosphate (R01280, EC 6.2.1.3). Catalysed by long-chain-fatty-acid---CoA ligase: 137284401; long-chain-fatty-acid---CoA ligase: 137277729.
- Ubiquinone + NADH + H+ => Ubiquinol + NAD+. Ubiquinone + NADH + H+ + 4 H+ <=> Ubiquinol + NAD+ + 4 H+ (R11945, EC 7.1.1.2). Catalysed by NADH dehydrogenase (ubiquinone) Fe-S protein 1: 137255661; NADH dehydrogenase (ubiquinone) Fe-S protein 2: 137287136; NADH dehydrogenase (ubiquinone) Fe-S protein 3: 137258189; NADH dehydrogenase (ubiquinone) Fe-S protein 7: 137277313; NADH dehydrogenase (ubiquinone) Fe-S protein 8: 137257669; NADH dehydrogenase (ubiquinone) flavoprotein 1: 137278053; NADH dehydrogenase (ubiquinone) flavoprotein 2: 137258950.
- Ubiquinone + Succinate <=> Ubiquinol + Fumarate (R13223, EC 1.3.5.1). Catalysed by succinate dehydrogenase (ubiquinone) flavoprotein subunit: 137277515; succinate dehydrogenase (ubiquinone) iron-sulfur subunit: 137268550.
- D-Ribose 5-phosphate <=> 5-Phospho-alpha-D-ribose 1-diphosphate. ATP + D-Ribose 5-phosphate <=> AMP + 5-Phospho-alpha-D-ribose 1-diphosphate (R01049, EC 2.7.6.1). Catalysed by ribose-phosphate pyrophosphokinase: 137274626.
- (Glc)3 (GlcNAc)2 (Man)9 (PP-Dol)1 + Protein asparagine <=> Dolichyl diphosphate + (Glc)3 (GlcNAc)2 (Man)9 (Asn)1. Protein asparagine + G00008 <=> Dolichyl diphosphate + G00009 (R05976, EC 2.4.99.18). Catalysed by dolichyl-diphosphooligosaccharide---protein glycosyltransferase: 137278017, 137297898; dolichyl-diphosphooligosaccharide---protein glycosyltransferase subunit 1 (ribophorin I): 137295946; dolichyl-diphosphooligosaccharide---protein glycosyltransferase subunit 2 (ribophorin II): 137278181; dolichyl-diphosphooligosaccharide---protein glycosyltransferase subunit DDOST/WBP1: 137268962.
- ADP + Orthophosphate <=> ATP + H2O. ATP + H2O <=> ADP + Orthophosphate (R00086, EC 3.6.1.15, 3.6.1.5). Catalysed by apyrase: 137266185; nucleoside-triphosphatase: 137294109.
- D-Ribose 5-phosphate + D-Glyceraldehyde 3-phosphate + L-Glutamine <=> Pyridoxal phosphate. D-Ribose 5-phosphate + D-Glyceraldehyde 3-phosphate + L-Glutamine <=> Pyridoxal phosphate + L-Glutamate + 3 H2O + Orthophosphate (R10089, EC 4.3.3.6). Catalysed by pyridoxal 5'-phosphate synthase pdxT subunit: 137262292.
- Malonyl-[acyl-carrier protein] + Hexadecanoyl-[acp] <=> 3-Oxostearoyl-[acp]. Hexadecanoyl-[acp] + Malonyl-[acyl-carrier protein] <=> 3-Oxostearoyl-[acp] + Acyl-carrier protein + CO2 (R07762, EC 2.3.1.179, 2.3.1.199). Catalysed by 3-oxoacyl-[acyl-carrier-protein] synthase II: 137293741; elongation of very long chain fatty acids protein 6: 137285047.
- Octanoyl-[acp] <=> Octanoic acid. Octanoyl-[acp] + H2O <=> Acyl-carrier protein + Octanoic acid (R08157, EC 3.1.2.21). Catalysed by medium-chain acyl-[acyl-carrier-protein] hydrolase: 137265495.
- Decanoyl-[acp] <=> Decanoic acid. Decanoyl-[acp] + H2O <=> Acyl-carrier protein + Decanoic acid (R08158, EC 3.1.2.21). Catalysed by medium-chain acyl-[acyl-carrier-protein] hydrolase: 137265495.
- Tetradecanoyl-[acp] <=> Tetradecanoic acid. Tetradecanoyl-[acp] + H2O <=> Acyl-carrier protein + Tetradecanoic acid (R08159, EC 3.1.2.14). Catalysed by fatty acid synthase, animal type: 137283444.
- Hexadecanoyl-[acp] <=> Hexadecanoic acid. Hexadecanoyl-[acp] + H2O <=> Acyl-carrier protein + Hexadecanoic acid (R01706, EC 2.3.1.85). Catalysed by fatty acid synthase, animal type: 137283444.
- Hexadecanoic acid <=> Palmitoyl-CoA. Palmitoyl-CoA + H2O <=> CoA + Hexadecanoic acid (R01274, EC 3.1.2.2). Catalysed by acyl-coenzyme A thioesterase 1/2/4: 137276462, 137294928.
- Palmitoyl-CoA + Retinol <=> CoA + Retinyl palmitate (R02367, EC 2.3.1.76). Catalysed by diacylglycerol O-acyltransferase 1: 137259033.
- Links Retinyl palmitate and Hexadecanoic acid + Retinol. Retinyl palmitate + H2O <=> Retinol + Hexadecanoic acid (R02368, EC 3.1.1.-). Catalysed by patatin-like phospholipase domain-containing protein 4: 137282243.
- Retinol <=> Retinal. Retinol + NAD+ <=> Retinal + NADH + H+ (R02124, EC 1.1.1.1). Catalysed by S-(hydroxymethyl)glutathione dehydrogenase / alcohol dehydrogenase: 137284814.
- Retinoate <=> all-trans-4-Hydroxyretinoic acid. Retinoate + [Reduced NADPH---hemoprotein reductase] + Oxygen <=> all-trans-4-Hydroxyretinoic acid + [Oxidized NADPH---hemoprotein reductase] + H2O (R08392, EC 1.14.14.-). Catalysed by cytochrome P450 family 26 subfamily A: 137265480.
- Links Retinol and Retinyl ester. Acyl-CoA + Retinol <=> CoA + Retinyl ester (R02366, EC 2.3.1.76). Catalysed by diacylglycerol O-acyltransferase 1: 137259033.
- 11-cis-Retinol <=> 11-cis-Retinyl palmitate. Palmitoyl-CoA + 11-cis-Retinol <=> CoA + 11-cis-Retinyl palmitate (R08381, EC 2.3.1.76). Catalysed by diacylglycerol O-acyltransferase 1: 137259033.
- Retinol <=> Retinal. Retinol + NADP+ <=> Retinal + NADPH + H+ (R08379, EC 1.1.1.300). Catalysed by short-chain dehydrogenase/reductase 3: 137268878; dehydrogenase/reductase SDR family member 4: 137258365.
- CoA <=> Acyl-carrier protein. CoA + Apo-[acyl-carrier protein] <=> Adenosine 3',5'-bisphosphate + Acyl-carrier protein (R01625, EC 2.7.8.-). Catalysed by 4'-phosphopantetheinyl transferase: 137274046.
- Acetyl-CoA <=> Malonyl-CoA. Malonyl-CoA <=> Acetyl-CoA + CO2 (R00233, EC 4.1.1.9). Catalysed by malonyl-CoA decarboxylase: 137286290.
- Malonyl-CoA <=> Very-long-chain 3-oxoacyl-CoA. Very-long-chain acyl-CoA + Malonyl-CoA <=> Very-long-chain 3-oxoacyl-CoA + CO2 + CoA (R10825, EC 2.3.1.199). Catalysed by elongation of very long chain fatty acids protein 6: 137285047; elongation of very long chain fatty acids protein 2: 137292184; elongation of very long chain fatty acids protein 5: 137283366; elongation of very long chain fatty acids protein 1: 137283678; elongation of very long chain fatty acids protein 4: 137283750, 137291831; elongation of very long chain fatty acids protein 7: 137290758.
- Acetoacetyl-CoA <=> Acetoacetate. Succinyl-CoA + Acetoacetate <=> Succinate + Acetoacetyl-CoA (R00410, EC 2.8.3.5). Catalysed by 3-oxoacid CoA-transferase: 137291852.
- Acetoacetyl-CoA <=> Acetoacetate. ATP + Acetoacetate + CoA <=> AMP + Diphosphate + Acetoacetyl-CoA (R01357, EC 6.2.1.16). Catalysed by acetoacetyl-CoA synthetase: 137257179.
- Cholesterol <=> Cholesterol sulfate. Cholesterol + Sulfate <=> Cholesterol sulfate + H2O (R08941, EC 3.1.6.2). Catalysed by steryl-sulfatase: 137293942.
- Cholesterol <=> Cholesterol sulfate. Cholesterol + 3'-Phosphoadenylyl sulfate <=> Cholesterol sulfate + Adenosine 3',5'-bisphosphate (R08977, EC 2.8.2.2). Catalysed by alcohol sulfotransferase: 137282196.
- Episterol <=> 5,7,24(28)-Ergostatrienol. Episterol + 2 Ferrocytochrome b5 + Oxygen + 2 H+ <=> 5,7,24(28)-Ergostatrienol + 2 Ferricytochrome b5 + 2 H2O (R07505). Catalysed by Delta7-sterol 5-desaturase: 137287097.
- 24-Methylenecholesterol <=> 24-epi-Campesterol. 24-Methylenecholesterol + NADPH + H+ <=> 24-epi-Campesterol + NADP+ (R11096, EC 1.3.1.-). Catalysed by Delta24-sterol reductase: 137290633.
- Carnosine <=> beta-Alanyl-N(pi)-methyl-L-histidine. S-Adenosyl-L-methionine + Carnosine <=> S-Adenosyl-L-homocysteine + beta-Alanyl-N(pi)-methyl-L-histidine (R02144, EC 2.1.1.22). Catalysed by carnosine N-methyltransferase: 137260148.
- beta-Alanine <=> Carnosine. Carnosine + H2O <=> beta-Alanine + L-Histidine (R01166, EC 3.4.13.18). Catalysed by cytosolic nonspecific dipeptidase: 137261399.
- 3-Oxopropanoate <=> beta-Alanine. beta-Alanine + 2-Oxoglutarate <=> 3-Oxopropanoate + L-Glutamate (R00908, EC 2.6.1.19). Catalysed by 4-aminobutyrate aminotransferase / (S)-3-amino-2-methylpropionate transaminase: 137284616.
- Propanoyl-CoA <=> (S)-Methylmalonyl-CoA. (S)-Methylmalonyl-CoA <=> Propanoyl-CoA + CO2 (R00923, EC 4.1.1.-). Catalysed by ethylmalonyl-CoA/methylmalonyl-CoA decarboxylase: 137291643.
- Methylmalonate <=> (R)-Methylmalonyl-CoA. Methylmalonate + CoA + ATP <=> (R)-Methylmalonyl-CoA + AMP + Diphosphate (R03383, EC 6.2.1.-). Catalysed by malonyl-CoA/methylmalonyl-CoA synthetase: 137259063.
- Propanoyl-CoA <=> 2-Methylacetoacetyl-CoA. Propanoyl-CoA + Acetyl-CoA <=> CoA + 2-Methylacetoacetyl-CoA (R00927, EC 2.3.1.16). Catalysed by acetyl-CoA acyltransferase 2: 137262308; acetyl-CoA acyltransferase: 137291769; acetyl-CoA acyltransferase 1: 137255629.
- Propanoyl-CoA <=> Enzyme N6-(S-propyldihydrolipoyl)lysine. Propanoyl-CoA + Enzyme N6-(dihydrolipoyl)lysine <=> CoA + Enzyme N6-(S-propyldihydrolipoyl)lysine (R10998, EC 2.3.1.168). Catalysed by 2-oxoisovalerate dehydrogenase E2 component (dihydrolipoyl transacylase): 137290300.
- 2,5-Dichloro-4-oxohex-2-enedioate <=> 2,5-Dichloro-carboxymethylenebut-2-en-4-olide. 2,5-Dichloro-carboxymethylenebut-2-en-4-olide + H2O <=> 2,5-Dichloro-4-oxohex-2-enedioate (R06835, EC 3.1.1.45). Catalysed by carboxymethylenebutenolidase: 137277814.
- L-Glutamate <=> L-Glutamine. L-Glutamine + H2O <=> L-Glutamate + Ammonia (R00256, EC 3.5.1.2, 6.3.5.5). Catalysed by glutaminase: 137278061; carbamoyl-phosphate synthase / aspartate carbamoyltransferase / dihydroorotase: 137290463.
- 2-Oxoglutaramate <=> 2-Oxoglutarate. 2-Oxoglutaramate + H2O <=> 2-Oxoglutarate + Ammonia (R00269, EC 3.5.1.3). Catalysed by omega-amidase: 137289009.
- 2-Oxoglutarate <=> L-Glutamate. 2 L-Glutamate + NAD+ <=> L-Glutamine + 2-Oxoglutarate + NADH + H+ (R00093, EC 1.4.1.14). Catalysed by glutamate synthase (NADH): 137288160.
- L-Glutamate <=> (S)-1-Pyrroline-5-carboxylate. (S)-1-Pyrroline-5-carboxylate + NAD+ + 2 H2O <=> L-Glutamate + NADH + H+ (R00707, EC 1.2.1.88). Catalysed by 1-pyrroline-5-carboxylate dehydrogenase: 137268624.
- 2-Oxoglutarate <=> L-Glutamate. L-Glutamate + NAD+ + H2O <=> 2-Oxoglutarate + Ammonia + NADH + H+ (R00243, EC 1.4.1.3). Catalysed by glutamate dehydrogenase (NAD(P)+): 137283689.
- Glycine + 2-Oxoglutarate <=> Glyoxylate + L-Glutamate. Glycine + H2O + Oxygen <=> Glyoxylate + Ammonia + Hydrogen peroxide (R00366, EC 1.4.3.3). Catalysed by D-amino-acid oxidase: 137291655.
- Glyoxylate <=> (4R)-4-Hydroxy-2-oxoglutarate. (4R)-4-Hydroxy-2-oxoglutarate <=> Pyruvate + Glyoxylate (R00471, EC 4.1.3.16). Catalysed by 4-hydroxy-2-oxoglutarate aldolase: 137283817.
- (4R)-4-Hydroxy-2-oxoglutarate <=> L-erythro-4-Hydroxyglutamate. L-erythro-4-Hydroxyglutamate + 2-Oxoglutarate <=> (4R)-4-Hydroxy-2-oxoglutarate + L-Glutamate (R05052, EC 2.6.1.1). Catalysed by aspartate aminotransferase, cytoplasmic: 137266318; aspartate aminotransferase, mitochondrial: 137257830.
- L-erythro-4-Hydroxyglutamate <=> L-1-Pyrroline-3-hydroxy-5-carboxylate. L-1-Pyrroline-3-hydroxy-5-carboxylate + NAD+ + 2 H2O <=> L-erythro-4-Hydroxyglutamate + NADH + H+ (R04444, EC 1.2.1.88). Catalysed by 1-pyrroline-5-carboxylate dehydrogenase: 137268624.
- L-erythro-4-Hydroxyglutamate <=> L-1-Pyrroline-3-hydroxy-5-carboxylate. L-1-Pyrroline-3-hydroxy-5-carboxylate + NADP+ + 2 H2O <=> L-erythro-4-Hydroxyglutamate + NADPH + H+ (R04445, EC 1.2.1.88). Catalysed by 1-pyrroline-5-carboxylate dehydrogenase: 137268624.
- L-erythro-4-Hydroxyglutamate <=> L-4-Hydroxyglutamate semialdehyde. L-erythro-4-Hydroxyglutamate + NADH + H+ <=> L-4-Hydroxyglutamate semialdehyde + NAD+ + H2O (R05051, EC 1.2.1.88). Catalysed by 1-pyrroline-5-carboxylate dehydrogenase: 137268624.
- L-Serine + Glyoxylate <=> Glycine + Hydroxypyruvate. L-Serine + Pyruvate <=> Hydroxypyruvate + L-Alanine (R00585, EC 2.6.1.51). Catalysed by alanine-glyoxylate transaminase / serine-glyoxylate transaminase / serine-pyruvate transaminase: 137268917.
- Pyridoxine <=> Pyridoxine phosphate. ATP + Pyridoxine <=> ADP + Pyridoxine phosphate (R01909, EC 2.7.1.35). Catalysed by pyridoxine kinase: 137287249.
- Pyridoxine <=> Pyridoxine phosphate. Pyridoxine + Orthophosphate <=> Pyridoxine phosphate + H2O (R01911, EC 3.1.3.74). Catalysed by pyridoxal phosphate phosphatase PHOSPHO2: 137256294.
- Hydroxypyruvate <=> 2-Hydroxy-3-oxopropanoate (R01394, EC 5.3.1.22). Catalysed by hydroxypyruvate isomerase: 137291760.
- Glycine <=> L-2-Amino-3-oxobutanoic acid. Acetyl-CoA + Glycine <=> CoA + L-2-Amino-3-oxobutanoic acid (R00371, EC 2.3.1.29). Catalysed by glycine C-acetyltransferase: 137260959.
- Glycine <=> L-Threonine. L-Threonine <=> Glycine + Acetaldehyde (R00751, EC 4.1.2.48). Catalysed by threonine aldolase: 137284664.
- Acetaldehyde <=> Acetate. Acetaldehyde + NAD+ + H2O <=> Acetate + NADH + H+ (R00710, EC 1.2.1.3). Catalysed by aldehyde dehydrogenase (NAD+): 137278664; aldehyde dehydrogenase family 9 member A1: 137256118; aldehyde dehydrogenase family 7 member A1: 137278564.
- Acetaldehyde <=> Acetate. Acetaldehyde + NADP+ + H2O <=> Acetate + NADPH + H+ (R00711, EC 1.2.1.5). Catalysed by aldehyde dehydrogenase (NAD(P)+): 137262280.
- Pyruvate <=> (R)-Lactate. (R)-Lactate + 2 Ferricytochrome c <=> Pyruvate + 2 Ferrocytochrome c + 2 H+ (R00197, EC 1.1.2.4). Catalysed by D-lactate dehydrogenase (cytochrome): 137258419.
- Pyruvate <=> Acetyl-CoA. Pyruvate + CoA + NAD+ <=> Acetyl-CoA + CO2 + NADH + H+ (R00209, EC 1.2.1.104). Catalysed by pyruvate dehydrogenase E1 component subunit alpha: 137286469, 137287221; pyruvate dehydrogenase E1 component subunit beta: 137295843; dihydrolipoyl dehydrogenase: 137295533; pyruvate dehydrogenase E2 component (dihydrolipoyllysine-residue acetyltransferase): 137277654.
- Pyruvate <=> L-Cysteine. L-Cysteine + H2O <=> Hydrogen sulfide + Pyruvate + Ammonia (R00782, EC 4.4.1.13). Catalysed by kynurenine---oxoglutarate transaminase / cysteine-S-conjugate beta-lyase / glutamine---phenylpyruvate transaminase: 137273215.
- L-Cystine <=> Thiocysteine. L-Cystine + H2O <=> Pyruvate + Ammonia + Thiocysteine (R02408, EC 4.4.1.13). Catalysed by kynurenine---oxoglutarate transaminase / cysteine-S-conjugate beta-lyase / glutamine---phenylpyruvate transaminase: 137273215.
- L-Cysteate <=> 3-Sulfopyruvate. L-Cysteate + 2-Oxoglutarate <=> 3-Sulfopyruvate + L-Glutamate (R02433, EC 2.6.1.1). Catalysed by aspartate aminotransferase, cytoplasmic: 137266318; aspartate aminotransferase, mitochondrial: 137257830.
- Pyruvate <=> Mercaptopyruvate. Mercaptopyruvate + Thioredoxin <=> Hydrogen sulfide + Pyruvate + Thioredoxin disulfide (R03105, EC 2.8.1.2). Catalysed by thiosulfate/3-mercaptopyruvate sulfurtransferase: 137283775.
- D-Cysteine <=> Pyruvate. D-Cysteine + H2O <=> Hydrogen sulfide + Ammonia + Pyruvate (R01874, EC 4.4.1.15). Catalysed by D-cysteine desulfhydrase: 137281959, 137281962, 137281963.
- 3-Sulfinylpyruvate <=> 3-Sulfino-L-alanine. 3-Sulfino-L-alanine + 2-Oxoglutarate <=> 3-Sulfinylpyruvate + L-Glutamate (R02619, EC 2.6.1.1). Catalysed by aspartate aminotransferase, cytoplasmic: 137266318; aspartate aminotransferase, mitochondrial: 137257830.
